# Cardiolipin Biosynthesis CL(18:0/18:0/18:1(9Z)/18:1(9Z)) (SMP0081242, PW082258)

Organism: Arabidopsis thaliana
Category: Metabolic

## Summary
Cardiolipin (CL) is an important component of the inner mitochondrial membrane, and it is essential for the optimal function of numerous enzymes that are involved in mitochondrial energy metabolism (Wikipedia). Cardiolipin biosynthesis occurs mainly in the mitochondria. All membrane-localized enzymes are coloured dark green in the image. First, dihydroxyacetone phosphate (or glycerone phosphate) from glycolysis is used by the chloroplastic enzyme glycerol-3-phosphate dehydrogenase [NAD(+)] to synthesize sn-glycerol 3-phosphate. Second, the mitochondrial enzyme glycerol-3-phosphate acyltransferase esterifies an acyl-group to the sn-1 position of sn-glycerol 3-phosphate to form 1-acyl-sn-glycerol 3-phosphate (lysophosphatidic acid or LPA). Third, the enzyme 1-acyl-sn-glycerol-3-phosphate acyltransferase converts LPA into phosphatidic acid (PA or 1,2-diacyl-sn-glycerol 3-phosphate) by esterifying an acyl-group to the sn-2 position of the glycerol backbone. PA is then transferred to the inner mitochondrial membrane to continue cardiolipin synthesis. Fourth, magnesium-dependent phosphatidate cytidylyltransferase catalyzes the conversion of PA into CDP-diacylglycerol. Fifth, CDP-diacylglycerol--glycerol-3-phosphate 3-phosphatidyltransferase synthesizes phosphatidylglycerophosphate (PGP). Sixth, phosphatidylglycerophosphatase and protein-tyrosine phosphatase dephosphorylates PGP to form phosphatidylglycerol (PG). Last, cardiolipin synthase catalyzes the synthesis of cardiolipin by transferring a phosphatidyl group from a second CDP-diacylglycerol to PG. It requires a divalent metal cation cofactor.

## Proteins
Cardiolipin synthase (CMP-forming), mitochondrial (CLS, Q93YW7); Phosphatidate cytidylyltransferase 1 (CDS1, O04928); 1-acyl-sn-glycerol-3-phosphate acyltransferase 3 (LPAT3, Q9SYC8); Putative dual specificity protein phosphatase DSP8 (AT2G35680, Q9ZQP1); glycerol-3-phosphate acyltransferase 1 (GPAT1, Q9SHJ5); CDP-diacylglycerol--glycerol-3-phosphate 3-phosphatidyltransferase 1, chloroplastic (PGP1, O80952); Glycerol-3-phosphate dehydrogenase [NAD(+)] 1, chloroplastic (DHAPRD, Q9SCX9)

## Metabolites
CDP-DG(18:0/18:0); CDP-DG(18:1(9Z)/18:1(9Z)); CL(18:0/18:0/18:1(9Z)/18:1(9Z)); Coenzyme A; Cytidine monophosphate; Cytidine triphosphate; Dihydroxyacetone phosphate; Glycerol 3-phosphate; Hydrogen Ion; LPA(18:0/0:0); NAD; NADH; PA(18:0/18:0); PG(18:0/18:0); PGP(18:0/18:0); Phosphate; Pyrophosphate; Stearoyl-CoA; Water

## Steps
1. NADH + Dihydroxyacetone phosphate + Hydrogen Ion => NAD + Glycerol 3-phosphate; enzyme: Glycerol-3-phosphate dehydrogenase [NAD(+)], chloroplastic (DHAPRD)
2. Stearoyl-CoA + Glycerol 3-phosphate => Coenzyme A + LPA(18:0/0:0); enzyme: glycerol-3-phosphate acyltransferase 1 (GPAT1)
3. Stearoyl-CoA + LPA(18:0/0:0) => Coenzyme A + PA(18:0/18:0); enzyme: 1-acyl-sn-glycerol-3-phosphate acyltransferase 3 (LPAT3)
4. Transport: PA(18:0/18:0) [Mitochondrial Outer Membrane] => PA(18:0/18:0) [Mitochondrial Inner Membrane]
5. Cytidine triphosphate + PA(18:0/18:0) => Pyrophosphate + CDP-DG(18:0/18:0); enzyme: Phosphatidate cytidylyltransferase 1 (CDS1); EC 2.7.7.41
6. CDP-DG(18:0/18:0) + Glycerol 3-phosphate => Cytidine monophosphate + PGP(18:0/18:0); enzyme: CDP-diacylglycerol--glycerol-3-phosphate 3-phosphatidyltransferase 1, chloroplastic (PGP1); EC 2.7.8.5
7. Water + PGP(18:0/18:0) => PG(18:0/18:0) + Phosphate; enzyme: Putative dual specificity protein phosphatase DSP8 (AT2G35680)
8. PG(18:0/18:0) + CDP-DG(18:1(9Z)/18:1(9Z)) => Cytidine monophosphate + CL(18:0/18:0/18:1(9Z)/18:1(9Z)); enzyme: Cardiolipin synthase (CMP-forming), mitochondrial (CLS)

## Linked pathways
Glycolysis via Dihydroxyacetone phosphate